Transport reactions in Homo sapiens (part 8 of 14)
Subsystem of LIHC (SysBioChalmers/EnzymeConstrained_humanModels), a genome-scale metabolic model of Homo sapiens. It holds 2536 reactions and 575 genes.

1184. 17Beta-Estradiol 3-Glucosiduronic Acid Transport by ABCa8
   ATP [cytosol] + estradiol-17beta 3-glucuronide [extracellular] + H2O [cytosol] -> ADP [cytosol] + estradiol-17beta 3-glucuronide [cytosol] + H+ [cytosol] + Pi [cytosol]
   Genes: ABCA8

1185. HMR_7649
   estradiol-17beta 3-glucuronide [cytosol] <-> estradiol-17beta 3-glucuronide [endoplasmic reticulum]
   Genes: SLCO1A2 or SLCO4A1 or SLCO1B3 or SLCO1B1 or SLCO1C1

1186. 17-Beta-D-Glucuronide Transport (ATP-Dependent)
   ATP [cytosol] + estradiol-17beta 3-glucuronide [cytosol] + H2O [cytosol] -> ADP [cytosol] + estradiol-17beta 3-glucuronide [extracellular] + H+ [cytosol] + Pi [cytosol]
   Genes: ABCC4
   Evidence: PMID 11447229, 12637526, 12835412

1187. HMR_8076
   2 HCO3- [cytosol] + Na+ [cytosol] -> 2 HCO3- [extracellular] + Na+ [extracellular]
   Genes: SLC4A7 or SLC4A4 or SLC4A9 or SLC4A5

1188. HMR_8077
   3 HCO3- [cytosol] + Na+ [cytosol] -> 3 HCO3- [extracellular] + Na+ [extracellular]
   Genes: SLC4A7 or SLC4A4 or SLC4A9 or SLC4A5

1189. HMR_8551
   HCO3- [cytosol] + leukotriene C4 [extracellular] -> HCO3- [extracellular] + leukotriene C4 [cytosol]
   Genes: SLCO1B3 or SLCO1B1

1190. HMR_1082
   leukotriene C4 [cytosol] -> leukotriene C4 [extracellular]
   Genes: ABCC1 or ENSG00000278183
   Evidence: PMID 2753893, 10064732

1191. Leukotriene Transport by ABCa8
   ATP [cytosol] + H2O [cytosol] + leukotriene C4 [extracellular] -> ADP [cytosol] + H+ [cytosol] + leukotriene C4 [cytosol] + Pi [cytosol]
   Genes: ABCA8

1192. HMR_8635
   bilirubin [extracellular] + HCO3- [cytosol] -> bilirubin [cytosol] + HCO3- [extracellular]
   Genes: SLCO1B1

1193. HMR_8879
   glycocholate [extracellular] + HCO3- [cytosol] -> glycocholate [cytosol] + HCO3- [extracellular]
   Genes: SLCO1A2 or SLCO1B3 or SLCO1B1

1194. HMR_1852
   glycocholate [cytosol] + lepidimoide [cytosol] <-> glycocholate [extracellular] + lepidimoide [extracellular]
   Genes: SLC10A1
   Evidence: PMID 15975683

1195. ABC Bile Acid Transporter
   ATP [cytosol] + glycocholate [cytosol] + H2O [cytosol] -> ADP [cytosol] + glycocholate [extracellular] + H+ [cytosol] + Pi [cytosol]
   Genes: ABCB11 or ABCC3 or ABCC11 or ENSG00000276582
   Evidence: PMID 9738950, 9806540, 9813153

1196. HMR_8932
   HCO3- [cytosol] + prostaglandin D2 [extracellular] -> HCO3- [extracellular] + prostaglandin D2 [cytosol]
   Genes: SLCO2A1

1197. HMR_8933
   HCO3- [cytosol] + prostaglandin E1 [extracellular] -> HCO3- [extracellular] + prostaglandin E1 [cytosol]
   Genes: SLCO2A1

1198. HMR_8934
   ATP [cytosol] + H2O [cytosol] + prostaglandin E1 [cytosol] -> ADP [cytosol] + Pi [cytosol] + prostaglandin E1 [extracellular]
   Genes: ABCC4

1199. HMR_6268
   prostaglandin E1 [extracellular] -> prostaglandin E1 [cytosol]
   Genes: SLCO2A1 or SLCO3A1
   Evidence: PMID 12883891, 12856180, 11023036, 1554704, 18021224, 4553030, 793184, 8725559, 8781017, 12739169

1200. Prostaglandine E1 Transport (ATP-Dependent), EC 2.8.2.2
   ATP [cytosol] + H2O [cytosol] + prostaglandin E1 [cytosol] -> ADP [cytosol] + H+ [cytosol] + Pi [cytosol] + prostaglandin E1 [extracellular]
   Genes: ABCC4
   Evidence: PMID 11447229, 12637526, 12835412

1201. HMR_8936
   HCO3- [cytosol] + prostaglandin H2 [extracellular] -> HCO3- [extracellular] + prostaglandin H2 [cytosol]
   Genes: SLCO2A1

1202. HMR_6273
   prostaglandin H2 [cytosol] <-> prostaglandin H2 [extracellular]
   Genes: SLC22A10
   Evidence: PMID 12883891, 12856180, 11023036, 1554704, 18021224, 4553030, 793184, 8725559, 8781017, 12739169

1203. Resistance-Nodulation-Cell Division (Rnd) Tcdb:2.A.60.1.5
   glutathionyl-leukotriene C4 [cytosol] + HCO3- [cytosol] + 10-HETE [extracellular] -> 10-HETE [cytosol] + glutathionyl-leukotriene C4 [extracellular] + HCO3- [extracellular]
   Genes: SLCO1B1
   Evidence: PMID 11076396, 14579113

1204. Resistance-Nodulation-Cell Division (Rnd) Tcdb:2.A.60.1.5
   HCO3- [cytosol] + S-glutathionyl-2-4-dinitrobenzene [cytosol] + 10-HETE [extracellular] -> 10-HETE [cytosol] + HCO3- [extracellular] + S-glutathionyl-2-4-dinitrobenzene [extracellular]
   Genes: SLCO1B1
   Evidence: PMID 11076396, 14579113

1205. Resistance-Nodulation-Cell Division (Rnd) Tcdb:2.A.60.1.5
   HCO3- [cytosol] + S-glutathionyl-ethacrynic acid [cytosol] + 10-HETE [extracellular] -> 10-HETE [cytosol] + HCO3- [extracellular] + S-glutathionyl-ethacrynic acid [extracellular]
   Genes: SLCO1B1
   Evidence: PMID 11076396, 14579113

1206. Transport by OATP1B Carriers into Extracellular Space
   coproporphyrin I [extracellular] + HCO3- [cytosol] -> coproporphyrin I [cytosol] + HCO3- [extracellular]
   Genes: SLCO1B3 or SLCO1B1
   Evidence: PMID 26383540

1207. Transport by Atb Binding Cassette Transporter ABCc2 into Extracellular Space, EC 3.6.3.44
   ATP [cytosol] + coproporphyrin I [cytosol] + H2O [cytosol] -> ADP [cytosol] + coproporphyrin I [extracellular] + H+ [cytosol] + Pi [cytosol]
   Genes: ABCC2
   Evidence: PMID 19656454

1208. Transport by OATP1B Carriers into Extracellular Space, EC 3.6.3.44
   coproporphyrin III [extracellular] + HCO3- [cytosol] -> coproporphyrin III [cytosol] + HCO3- [extracellular]
   Genes: SLCO1B3 or SLCO1B1 or SLCO2B1
   Evidence: PMID 26383540

1209. Transport by Atb Binding Cassette Transporter ABCc2 into Extracellular Space
   ATP [cytosol] + coproporphyrin III [cytosol] + H2O [cytosol] -> ADP [cytosol] + coproporphyrin III [extracellular] + H+ [cytosol] + Pi [cytosol]
   Genes: ABCC2 or ABCB6
   Evidence: PMID 19656454, 25573285

1210. HMR_6274
   prostaglandin I2 [cytosol] <-> prostaglandin I2 [extracellular]
   Genes: SLC22A10
   Evidence: PMID 12883891, 12856180, 11023036, 1554704, 18021224, 4553030, 793184, 8725559, 8781017, 12739169

1211. HMR_6272
   prostaglandin G2 [cytosol] <-> prostaglandin G2 [extracellular]
   Genes: SLC22A10
   Evidence: PMID 12883891, 12856180, 11023036, 1554704, 18021224, 4553030, 793184, 8725559, 8781017, 12739169

1212. HMR_6271
   prostaglandin F2beta [cytosol] <-> prostaglandin F2beta [extracellular]
   Genes: SLC22A10
   Evidence: PMID 12883891, 12856180, 11023036, 1554704, 18021224, 4553030, 793184, 8725559, 8781017, 12739169

1213. HMR_6270
   prostaglandin F1alpha [cytosol] <-> prostaglandin F1alpha [extracellular]
   Genes: SLC22A10
   Evidence: PMID 12883891, 12856180, 11023036, 1554704, 18021224, 4553030, 793184, 8725559, 8781017, 12739169

1214. HMR_6267
   prostaglandin D3 [cytosol] <-> prostaglandin D3 [extracellular]
   Genes: SLC22A10
   Evidence: PMID 12883891, 12856180, 11023036, 1554704, 18021224, 4553030, 793184, 8725559, 8781017, 12739169

1215. HMR_6248
   estrone 3-sulfate [extracellular] -> estrone 3-sulfate [cytosol]
   Genes: SLCO2B1
   Evidence: PMID 12883891, 12856180, 11023036, 1554704, 18021224, 4553030, 793184, 8725559, 8781017, 12739169

1216. HMR_7946
   estrone 3-sulfate [extracellular] + 2 Na+ [extracellular] -> estrone 3-sulfate [cytosol] + 2 Na+ [cytosol]
   Genes: SLC10A1 or SLC10A2

1217. Estrone-Sulphate Transport by ABCa8
   ATP [cytosol] + estrone 3-sulfate [extracellular] + H2O [cytosol] -> ADP [cytosol] + estrone 3-sulfate [cytosol] + H+ [cytosol] + Pi [cytosol]
   Genes: ABCA8

1218. HMR_5443
   ATP [cytosol] + glutathionyl-leukotriene C4 [cytosol] + H2O [cytosol] -> ADP [cytosol] + glutathionyl-leukotriene C4 [extracellular] + Pi [cytosol]
   Genes: ABCC5

1219. ATP-Binding Cassette (ABC) Tcdb:3.A.1.208.15, EC 2.3.1.86
   ATP [cytosol] + glutathionyl-leukotriene C4 [cytosol] + H2O [cytosol] -> ADP [cytosol] + glutathionyl-leukotriene C4 [extracellular] + H+ [cytosol] + Pi [cytosol]
   Genes: ABCC5
   Evidence: PMID 16858612

1220. Cholate Coenzyme A Ligase, EC 6.2.1.7
   cholate [mitochondria] -> cholate [cytosol]
   Genes: SLC27A5 or SLC27A2
   Evidence: PMID 12543708

1221. HMR_1679
   5beta-cholestane-3alpha,7alpha-diol [cytosol] <-> 5beta-cholestane-3alpha,7alpha-diol [mitochondria]
   Evidence: PMID 12543708

1222. HMR_1694, EC 2.3.1.176, 2.3.1.16
   3alpha,7alpha-dihydroxy-5beta-cholestanate [cytosol] <-> 3alpha,7alpha-dihydroxy-5beta-cholestanate [mitochondria]
   Genes: ACAA1 or HADHB or MYO5B or ACAA2
   Evidence: PMID 12543708

1223. HMR_1695
   3alpha,7alpha-dihydroxy-5beta-cholestanate [cytosol] <-> 3alpha,7alpha-dihydroxy-5beta-cholestanate [endoplasmic reticulum]
   Evidence: PMID 12543708

1224. HMR_1696
   3alpha,7alpha-dihydroxy-5beta-cholestanate [cytosol] + ATP [cytosol] + H2O [cytosol] -> 3alpha,7alpha-dihydroxy-5beta-cholestanate [peroxisome] + ADP [cytosol] + Pi [cytosol]
   Genes: ABCD3
   Evidence: PMID 17173541

1225. HMR 1744
   5beta-cholestan-3alpha,7alpha,12alpha,24(S)-tetrol [cytosol] -> 5beta-cholestan-3alpha,7alpha,12alpha,24(S)-tetrol [mitochondria]
   Evidence: PMID 12543708

1226. HMR 1745
   5beta-cholestan-3alpha,7alpha,24(S)-triol [cytosol] -> 5beta-cholestan-3alpha,7alpha,24(S)-triol [mitochondria]
   Evidence: PMID 12543708

1227. HMR 1752
   tetraHCA [mitochondria] -> tetraHCA [cytosol]
   Evidence: PMID 12543708

1228. HMR 1753
   3,7,24THCA [mitochondria] -> 3,7,24THCA [cytosol]
   Evidence: PMID 12543708

1229. HMR 1758
   25(R)TetraHCA-CoA [cytosol] -> 25(R)TetraHCA-CoA [peroxisome]
   Evidence: PMID 12543708

1230. HMR 1759
   3,7,24THCA-CoA [cytosol] -> 3,7,24THCA-CoA [peroxisome]
   Evidence: PMID 12543708

1231. HMR 1764
   27-hydroxycholesterol [cytosol] <-> 27-hydroxycholesterol [mitochondria]

1232. HMR_1895
   ATP [endoplasmic reticulum] + bilirubin-bisglucuronoside [endoplasmic reticulum] + H2O [endoplasmic reticulum] -> ADP [endoplasmic reticulum] + bilirubin-bisglucuronoside [extracellular] + Pi [endoplasmic reticulum]
   Genes: ABCC2 or ABCC1 or ENSG00000278183
   Evidence: PMID 16983557, 16847695

1233. HMR 1897
   ATP [endoplasmic reticulum] + bilirubin-monoglucuronoside [endoplasmic reticulum] + H2O [endoplasmic reticulum] -> ADP [endoplasmic reticulum] + bilirubin-monoglucuronoside [extracellular] + Pi [endoplasmic reticulum]
   Genes: ABCC2 or ABCC1 or ENSG00000278183
   Evidence: PMID 16983557, 16847695

1234. HMR_4271, EC 1.6.1.1, 1.6.1.2
   NADH [mitochondria] + NADP+ [mitochondria] + H+ [inner mitochondria] -> H+ [mitochondria] + NAD+ [mitochondria] + NADPH [mitochondria]
   Genes: NNT
   Evidence: PMID 10216162, 12223207

1235. HMR_0004
   1-acylglycerol-chylomicron pool [extracellular] -> 1-acylglycerol-chylomicron pool [cytosol]

1236. HMR_0006, EC 3.1.1.34, 3.1.1.23
   VLDL -> 10385 TAG-VLDL pool + VLDL remnant  (extracellular)
   Genes: MGLL or ABHD12 or SDC1 or HSPG2 or ABHD6 or LPL or GPIHBP1

1237. HMR_0007, EC 3.1.1.34
   H2O + TAG-VLDL pool -> 1,2-diacylglycerol-VLDL pool + fatty acid-VLDL pool  (extracellular)
   Genes: LPL

1238. Lipoprotein Lipase, EC 3.1.1.34
   1,2-diacylglycerol-VLDL pool + H2O -> 1-acylglycerol-VLDL pool + fatty acid-VLDL pool  (extracellular)
   Genes: LPL

1239. HMR_0009
   1-acylglycerol-VLDL pool [extracellular] -> 1-acylglycerol-VLDL pool [cytosol]

1240. HMR_5241
   VLDL remnant [extracellular] -> VLDL remnant [lysosome]
   Genes: LDLR

1241. HMR 0015
   NEFA blood pool in -> 0.0048 (10Z)-heptadecenoic acid + 0.0016 (11Z,14Z)-eicosadienoic acid + 0.0016 (11Z,14Z,17Z)-eicosatrienoic acid + 0.0001 (13Z)-eicosenoic acid + 0.0001 (13Z)-octadecenoic acid + 0.0001 (13Z,16Z)-docosadienoic acid + 0.0001 (4Z,7Z,10Z,13Z,16Z)-DPA + 0.0001 (6Z,9Z)-octadecadienoic acid + 0.0001 (6Z,9Z,12Z,15Z,18Z)-TPA + 0.0001 (6Z,9Z,12Z,15Z,18Z,21Z)-THA + 0.0001 (7Z)-octadecenoic acid + 0.0001 (7Z)-tetradecenoic acid + 0.0001 (9E)-tetradecenoic acid + 0.0001 (9Z,12Z,15Z,18Z)-TTA + 0.0001 (9Z,12Z,15Z,18Z,21Z)-TPA + 0.0001 10,13,16,19-docosatetraenoic acid + 0.0001 10,13,16-docosatriynoic acid + 0.0001 12,15,18,21-tetracosatetraenoic acid + 0.0001 13,16,19-docosatrienoic acid + 0.0001 7-palmitoleic acid + 0.0001 8,11-eicosadienoic acid + 0.0001 9-eicosenoic acid + 0.0001 9-heptadecylenic acid + 0.0017 adrenic acid + 0.0137 arachidonate + 0.0007 behenic acid + 0.0005 cerotic acid + 0.0001 cis-cetoleic acid + 0.0002 cis-erucic acid + 0.0001 cis-gondoic acid + 0.0001 cis-vaccenic acid + 0.0046 DHA + 0.0025 dihomo-gamma-linolenate + 0.0019 DPA + 0.0011 eicosanoate + 0.0001 elaidate + 0.002 EPA + 0.0048 gamma-linolenate + 0.0001 henicosanoic acid + 0.0034 lauric acid + 0.0012 lignocerate + 0.071 linoleate + 0.0005 linolenate + 0.0056 margaric acid + 0.0005 mead acid + 0.0283 myristic acid + 0.0003 nervonic acid + 0.0001 nonadecylic acid + 0.3746 oleate + 0.0001 omega-3-arachidonic acid + 0.2949 palmitate + 0.0686 palmitolate + 0.003 pentadecylic acid + 0.0001 physeteric acid + 0.1031 stearate + 0.0001 stearidonic acid + 0.0002 tricosanoic acid + 0.0001 tridecylic acid + 0.0001 ximenic acid  (extracellular)

1242. HMR 0240
   (10Z)-heptadecenoic acid [extracellular] -> (10Z)-heptadecenoic acid [cytosol]
   Genes: SLC27A6 or FABP3 or SLC27A1 or CD36 or SLC27A3 or FABP2 or FABP1 or FABP7 or FABP5 or SLC27A4 or FABP6 or FABP4 or FABP12 or FABP9 or ENSG00000263163

1243. HMR 0243
   (10Z)-heptadecenoic acid [cytosol] + ATP [cytosol] + H2O [cytosol] -> (10Z)-heptadecenoic acid [extracellular] + ADP [cytosol] + Pi [cytosol]
   Genes: ABCA1

1244. HMR 0428
   (11Z,14Z)-eicosadienoic acid [extracellular] -> (11Z,14Z)-eicosadienoic acid [cytosol]
   Genes: SLC27A6 or FABP3 or SLC27A1 or CD36 or SLC27A3 or FABP2 or FABP1 or FABP7 or FABP5 or SLC27A4 or FABP6 or FABP4 or FABP12 or FABP9 or ENSG00000263163

1245. HMR 0431
   (11Z,14Z)-eicosadienoic acid [cytosol] + ATP [cytosol] + H2O [cytosol] -> (11Z,14Z)-eicosadienoic acid [extracellular] + ADP [cytosol] + Pi [cytosol]
   Genes: ABCA1

1246. HMR 0380
   (11Z,14Z,17Z)-eicosatrienoic acid [extracellular] -> (11Z,14Z,17Z)-eicosatrienoic acid [cytosol]
   Genes: SLC27A6 or FABP3 or SLC27A1 or CD36 or SLC27A3 or FABP2 or FABP1 or FABP7 or FABP5 or SLC27A4 or FABP6 or FABP4 or FABP12 or FABP9 or ENSG00000263163

1247. HMR 0383
   (11Z,14Z,17Z)-eicosatrienoic acid [cytosol] + ATP [cytosol] + H2O [cytosol] -> (11Z,14Z,17Z)-eicosatrienoic acid [extracellular] + ADP [cytosol] + Pi [cytosol]
   Genes: ABCA1

1248. HMR 0288
   (13Z)-eicosenoic acid [extracellular] -> (13Z)-eicosenoic acid [cytosol]
   Genes: SLC27A6 or FABP3 or SLC27A1 or CD36 or SLC27A3 or FABP2 or FABP1 or FABP7 or FABP5 or SLC27A4 or FABP6 or FABP4 or FABP12 or FABP9 or ENSG00000263163

1249. HMR 0291
   (13Z)-eicosenoic acid [cytosol] + ATP [cytosol] + H2O [cytosol] -> (13Z)-eicosenoic acid [extracellular] + ADP [cytosol] + Pi [cytosol]
   Genes: ABCA1

1250. HMR 0254
   (13Z)-octadecenoic acid [extracellular] -> (13Z)-octadecenoic acid [cytosol]
   Genes: SLC27A6 or FABP3 or SLC27A1 or CD36 or SLC27A3 or FABP2 or FABP1 or FABP7 or FABP5 or SLC27A4 or FABP6 or FABP4 or FABP12 or FABP9 or ENSG00000263163

1251. HMR 0257
   (13Z)-octadecenoic acid [cytosol] + ATP [cytosol] + H2O [cytosol] -> (13Z)-octadecenoic acid [extracellular] + ADP [cytosol] + Pi [cytosol]
   Genes: ABCA1

1252. HMR 0432
   (13Z,16Z)-docosadienoic acid [extracellular] -> (13Z,16Z)-docosadienoic acid [cytosol]
   Genes: SLC27A6 or FABP3 or SLC27A1 or CD36 or SLC27A3 or FABP2 or FABP1 or FABP7 or FABP5 or SLC27A4 or FABP6 or FABP4 or FABP12 or FABP9 or ENSG00000263163

1253. HMR 0435
   (13Z,16Z)-docosadienoic acid [cytosol] + ATP [cytosol] + H2O [cytosol] -> (13Z,16Z)-docosadienoic acid [extracellular] + ADP [cytosol] + Pi [cytosol]
   Genes: ABCA1

1254. HMR_0424
   (4Z,7Z,10Z,13Z,16Z)-DPA [extracellular] -> (4Z,7Z,10Z,13Z,16Z)-DPA [cytosol]
   Genes: SLC27A6 or FABP3 or SLC27A1 or CD36 or SLC27A3 or FABP2 or FABP1 or FABP7 or FABP5 or SLC27A4 or FABP6 or FABP4 or FABP12 or FABP9 or ENSG00000263163

1255. HMR 0427
   (4Z,7Z,10Z,13Z,16Z)-DPA [cytosol] + ATP [cytosol] + H2O [cytosol] -> (4Z,7Z,10Z,13Z,16Z)-DPA [extracellular] + ADP [cytosol] + Pi [cytosol]
   Genes: ABCA1

1256. HMR_0274
   (6Z,9Z)-octadecadienoic acid [extracellular] -> (6Z,9Z)-octadecadienoic acid [cytosol]
   Genes: SLC27A6 or FABP3 or SLC27A1 or CD36 or SLC27A3 or FABP2 or FABP1 or FABP7 or FABP5 or SLC27A4 or FABP6 or FABP4 or FABP12 or FABP9 or ENSG00000263163

1257. HMR 0277
   (6Z,9Z)-octadecadienoic acid [cytosol] + ATP [cytosol] + H2O [cytosol] -> (6Z,9Z)-octadecadienoic acid [extracellular] + ADP [cytosol] + Pi [cytosol]
   Genes: ABCA1

1258. HMR_0420
   (6Z,9Z,12Z,15Z,18Z)-TPA [extracellular] -> (6Z,9Z,12Z,15Z,18Z)-TPA [cytosol]
   Genes: SLC27A6 or FABP3 or SLC27A1 or CD36 or SLC27A3 or FABP2 or FABP1 or FABP7 or FABP5 or SLC27A4 or FABP6 or FABP4 or FABP12 or FABP9 or ENSG00000263163

1259. HMR 0423
   (6Z,9Z,12Z,15Z,18Z)-TPA [cytosol] + ATP [cytosol] + H2O [cytosol] -> (6Z,9Z,12Z,15Z,18Z)-TPA [extracellular] + ADP [cytosol] + Pi [cytosol]
   Genes: ABCA1

1260. HMR_0372
   (6Z,9Z,12Z,15Z,18Z,21Z)-THA [extracellular] -> (6Z,9Z,12Z,15Z,18Z,21Z)-THA [cytosol]
   Genes: SLC27A6 or FABP3 or SLC27A1 or CD36 or SLC27A3 or FABP2 or FABP1 or FABP7 or FABP5 or SLC27A4 or FABP6 or FABP4 or FABP12 or FABP9 or ENSG00000263163

1261. HMR 0375
   (6Z,9Z,12Z,15Z,18Z,21Z)-THA [cytosol] + ATP [cytosol] + H2O [cytosol] -> (6Z,9Z,12Z,15Z,18Z,21Z)-THA [extracellular] + ADP [cytosol] + Pi [cytosol]
   Genes: ABCA1

1262. HMR 0270
   (7Z)-octadecenoic acid [extracellular] -> (7Z)-octadecenoic acid [cytosol]
   Genes: SLC27A6 or FABP3 or SLC27A1 or CD36 or SLC27A3 or FABP2 or FABP1 or FABP7 or FABP5 or SLC27A4 or FABP6 or FABP4 or FABP12 or FABP9 or ENSG00000263163

1263. HMR 0273
   (7Z)-octadecenoic acid [cytosol] + ATP [cytosol] + H2O [cytosol] -> (7Z)-octadecenoic acid [extracellular] + ADP [cytosol] + Pi [cytosol]
   Genes: ABCA1

1264. HMR 0203
   (7Z)-tetradecenoic acid [extracellular] -> (7Z)-tetradecenoic acid [cytosol]
   Genes: SLC27A6 or FABP3 or SLC27A1 or CD36 or SLC27A3 or FABP2 or FABP1 or FABP7 or FABP5 or SLC27A4 or FABP6 or FABP4 or FABP12 or FABP9 or ENSG00000263163

1265. HMR 0207
   (7Z)-tetradecenoic acid [cytosol] + ATP [cytosol] + H2O [cytosol] -> (7Z)-tetradecenoic acid [extracellular] + ADP [cytosol] + Pi [cytosol]
   Genes: ABCA1

1266. HMR_0199
   (9E)-tetradecenoic acid [extracellular] -> (9E)-tetradecenoic acid [cytosol]
   Genes: SLC27A6 or FABP3 or SLC27A1 or CD36 or SLC27A3 or FABP2 or FABP1 or FABP7 or FABP5 or SLC27A4 or FABP6 or FABP4 or FABP12 or FABP9 or ENSG00000263163

1267. HMR_0202
   (9E)-tetradecenoic acid [cytosol] + ATP [cytosol] + H2O [cytosol] -> (9E)-tetradecenoic acid [extracellular] + ADP [cytosol] + Pi [cytosol]
   Genes: ABCA1

1268. HMR_0416
   (9Z,12Z,15Z,18Z)-TTA [extracellular] -> (9Z,12Z,15Z,18Z)-TTA [cytosol]
   Genes: SLC27A6 or FABP3 or SLC27A1 or CD36 or SLC27A3 or FABP2 or FABP1 or FABP7 or FABP5 or SLC27A4 or FABP6 or FABP4 or FABP12 or FABP9 or ENSG00000263163

1269. HMR 0419
   (9Z,12Z,15Z,18Z)-TTA [cytosol] + ATP [cytosol] + H2O [cytosol] -> (9Z,12Z,15Z,18Z)-TTA [extracellular] + ADP [cytosol] + Pi [cytosol]
   Genes: ABCA1

1270. HMR_0368
   (9Z,12Z,15Z,18Z,21Z)-TPA [extracellular] -> (9Z,12Z,15Z,18Z,21Z)-TPA [cytosol]
   Genes: SLC27A6 or FABP3 or SLC27A1 or CD36 or SLC27A3 or FABP2 or FABP1 or FABP7 or FABP5 or SLC27A4 or FABP6 or FABP4 or FABP12 or FABP9 or ENSG00000263163

1271. HMR 0371
   (9Z,12Z,15Z,18Z,21Z)-TPA [cytosol] + ATP [cytosol] + H2O [cytosol] -> (9Z,12Z,15Z,18Z,21Z)-TPA [extracellular] + ADP [cytosol] + Pi [cytosol]
   Genes: ABCA1

1272. HMR 0388
   10,13,16,19-docosatetraenoic acid [extracellular] -> 10,13,16,19-docosatetraenoic acid [cytosol]
   Genes: SLC27A6 or FABP3 or SLC27A1 or CD36 or SLC27A3 or FABP2 or FABP1 or FABP7 or FABP5 or SLC27A4 or FABP6 or FABP4 or FABP12 or FABP9 or ENSG00000263163

1273. HMR 0391
   10,13,16,19-docosatetraenoic acid [cytosol] + ATP [cytosol] + H2O [cytosol] -> 10,13,16,19-docosatetraenoic acid [extracellular] + ADP [cytosol] + Pi [cytosol]
   Genes: ABCA1

1274. HMR 0436
   10,13,16-docosatriynoic acid [extracellular] -> 10,13,16-docosatriynoic acid [cytosol]
   Genes: SLC27A6 or FABP3 or SLC27A1 or CD36 or SLC27A3 or FABP2 or FABP1 or FABP7 or FABP5 or SLC27A4 or FABP6 or FABP4 or FABP12 or FABP9 or ENSG00000263163

1275. HMR 0439
   10,13,16-docosatriynoic acid [cytosol] + ATP [cytosol] + H2O [cytosol] -> 10,13,16-docosatriynoic acid [extracellular] + ADP [cytosol] + Pi [cytosol]
   Genes: ABCA1

1276. HMR 0392
   12,15,18,21-tetracosatetraenoic acid [extracellular] -> 12,15,18,21-tetracosatetraenoic acid [cytosol]
   Genes: SLC27A6 or FABP3 or SLC27A1 or CD36 or SLC27A3 or FABP2 or FABP1 or FABP7 or FABP5 or SLC27A4 or FABP6 or FABP4 or FABP12 or FABP9 or ENSG00000263163

1277. HMR 0395
   12,15,18,21-tetracosatetraenoic acid [cytosol] + ATP [cytosol] + H2O [cytosol] -> 12,15,18,21-tetracosatetraenoic acid [extracellular] + ADP [cytosol] + Pi [cytosol]
   Genes: ABCA1

1278. HMR 0384
   13,16,19-docosatrienoic acid [extracellular] -> 13,16,19-docosatrienoic acid [cytosol]
   Genes: SLC27A6 or FABP3 or SLC27A1 or CD36 or SLC27A3 or FABP2 or FABP1 or FABP7 or FABP5 or SLC27A4 or FABP6 or FABP4 or FABP12 or FABP9 or ENSG00000263163

1279. HMR 0387
   13,16,19-docosatrienoic acid [cytosol] + ATP [cytosol] + H2O [cytosol] -> 13,16,19-docosatrienoic acid [extracellular] + ADP [cytosol] + Pi [cytosol]
   Genes: ABCA1

1280. HMR 0232
   7-palmitoleic acid [extracellular] -> 7-palmitoleic acid [cytosol]
   Genes: SLC27A6 or FABP3 or SLC27A1 or CD36 or SLC27A3 or FABP2 or FABP1 or FABP7 or FABP5 or SLC27A4 or FABP6 or FABP4 or FABP12 or FABP9 or ENSG00000263163

1281. HMR 0235
   7-palmitoleic acid [cytosol] + ATP [cytosol] + H2O [cytosol] -> 7-palmitoleic acid [extracellular] + ADP [cytosol] + Pi [cytosol]
   Genes: ABCA1

1282. HMR 0300
   8,11-eicosadienoic acid [extracellular] -> 8,11-eicosadienoic acid [cytosol]
   Genes: SLC27A6 or FABP3 or SLC27A1 or CD36 or SLC27A3 or FABP2 or FABP1 or FABP7 or FABP5 or SLC27A4 or FABP6 or FABP4 or FABP12 or FABP9 or ENSG00000263163

1283. HMR 0303
   8,11-eicosadienoic acid [cytosol] + ATP [cytosol] + H2O [cytosol] -> 8,11-eicosadienoic acid [extracellular] + ADP [cytosol] + Pi [cytosol]
   Genes: ABCA1

1284. HMR 0296
   9-eicosenoic acid [extracellular] -> 9-eicosenoic acid [cytosol]
   Genes: SLC27A6 or FABP3 or SLC27A1 or CD36 or SLC27A3 or FABP2 or FABP1 or FABP7 or FABP5 or SLC27A4 or FABP6 or FABP4 or FABP12 or FABP9 or ENSG00000263163

1285. HMR 0299
   9-eicosenoic acid [cytosol] + ATP [cytosol] + H2O [cytosol] -> 9-eicosenoic acid [extracellular] + ADP [cytosol] + Pi [cytosol]
   Genes: ABCA1

1286. HMR 0244
   9-heptadecylenic acid [extracellular] -> 9-heptadecylenic acid [cytosol]
   Genes: SLC27A6 or FABP3 or SLC27A1 or CD36 or SLC27A3 or FABP2 or FABP1 or FABP7 or FABP5 or SLC27A4 or FABP6 or FABP4 or FABP12 or FABP9 or ENSG00000263163

1287. HMR 0247
   9-heptadecylenic acid [cytosol] + ATP [cytosol] + H2O [cytosol] -> 9-heptadecylenic acid [extracellular] + ADP [cytosol] + Pi [cytosol]
   Genes: ABCA1

1288. HMR_0412
   adrenic acid [extracellular] -> adrenic acid [cytosol]
   Genes: SLC27A6 or FABP3 or SLC27A1 or CD36 or SLC27A3 or FABP2 or FABP1 or FABP7 or FABP5 or SLC27A4 or FABP6 or FABP4 or FABP12 or FABP9 or ENSG00000263163

1289. HMR 0415
   adrenic acid [cytosol] + ATP [cytosol] + H2O [cytosol] -> ADP [cytosol] + adrenic acid [extracellular] + Pi [cytosol]
   Genes: ABCA1

1290. HMR_8944, EC 6.2.1.-
   adrenic acid [extracellular] + Na+ [extracellular] -> adrenic acid [cytosol] + Na+ [cytosol]
   Genes: SLC27A6 or SLC27A1 or SLC27A3 or SLC27A4 or ENSG00000263163

1291. HMR_0312
   behenic acid [extracellular] -> behenic acid [cytosol]
   Genes: SLC27A6 or FABP3 or SLC27A1 or CD36 or SLC27A3 or FABP2 or FABP1 or FABP7 or FABP5 or SLC27A4 or FABP6 or FABP4 or FABP12 or FABP9 or ENSG00000263163

1292. HMR 0317
   ATP [cytosol] + behenic acid [cytosol] + H2O [cytosol] -> ADP [cytosol] + behenic acid [extracellular] + Pi [cytosol]
   Genes: ABCA1

1293. HMR_0340
   cerotic acid [extracellular] -> cerotic acid [cytosol]
   Genes: SLC27A6 or FABP3 or SLC27A1 or CD36 or SLC27A3 or FABP2 or FABP1 or FABP7 or FABP5 or SLC27A4 or FABP6 or FABP4 or FABP12 or FABP9 or ENSG00000263163

1294. HMR 0343
   ATP [cytosol] + cerotic acid [cytosol] + H2O [cytosol] -> ADP [cytosol] + cerotic acid [extracellular] + Pi [cytosol]
   Genes: ABCA1

1295. HMR 0322
   cis-cetoleic acid [extracellular] -> cis-cetoleic acid [cytosol]
   Genes: SLC27A6 or FABP3 or SLC27A1 or CD36 or SLC27A3 or FABP2 or FABP1 or FABP7 or FABP5 or SLC27A4 or FABP6 or FABP4 or FABP12 or FABP9 or ENSG00000263163

1296. HMR 0325
   ATP [cytosol] + cis-cetoleic acid [cytosol] + H2O [cytosol] -> ADP [cytosol] + cis-cetoleic acid [extracellular] + Pi [cytosol]
   Genes: ABCA1

1297. HMR_0318
   cis-erucic acid [extracellular] -> cis-erucic acid [cytosol]
   Genes: SLC27A6 or FABP3 or SLC27A1 or CD36 or SLC27A3 or FABP2 or FABP1 or FABP7 or FABP5 or SLC27A4 or FABP6 or FABP4 or FABP12 or FABP9 or ENSG00000263163

1298. HMR 0321
   ATP [cytosol] + cis-erucic acid [cytosol] + H2O [cytosol] -> ADP [cytosol] + cis-erucic acid [extracellular] + Pi [cytosol]
   Genes: ABCA1

1299. HMR 0292
   cis-gondoic acid [extracellular] -> cis-gondoic acid [cytosol]
   Genes: SLC27A6 or FABP3 or SLC27A1 or CD36 or SLC27A3 or FABP2 or FABP1 or FABP7 or FABP5 or SLC27A4 or FABP6 or FABP4 or FABP12 or FABP9 or ENSG00000263163

1300. HMR_0295
   ATP [cytosol] + cis-gondoic acid [cytosol] + H2O [cytosol] -> ADP [cytosol] + cis-gondoic acid [extracellular] + Pi [cytosol]
   Genes: ABCA1

1301. Transport of 11-Cis-Eicosenoate, Active
   ATP [cytosol] + cis-gondoic acid [extracellular] + H2O [cytosol] -> ADP [cytosol] + cis-gondoic acid [cytosol] + H+ [cytosol] + Pi [cytosol]
   Genes: SLC27A5 or SLC27A6 or SLC27A1 or SLC27A2 or SLC27A3 or SLC27A4 or ENSG00000263163
   Evidence: PMID 16868315, 17901542, 17495600

1302. HMR_0258
   cis-vaccenic acid [extracellular] -> cis-vaccenic acid [cytosol]
   Genes: SLC27A6 or FABP3 or SLC27A1 or CD36 or SLC27A3 or FABP2 or FABP1 or FABP7 or FABP5 or SLC27A4 or FABP6 or FABP4 or FABP12 or FABP9 or ENSG00000263163

1303. HMR 0261
   ATP [cytosol] + cis-vaccenic acid [cytosol] + H2O [cytosol] -> ADP [cytosol] + cis-vaccenic acid [extracellular] + Pi [cytosol]
   Genes: ABCA1

1304. HMR_0376
   DHA [extracellular] -> DHA [cytosol]
   Genes: SLC27A6 or FABP3 or SLC27A1 or CD36 or SLC27A3 or FABP2 or FABP1 or FABP7 or FABP5 or SLC27A4 or FABP6 or FABP4 or FABP12 or FABP9 or ENSG00000263163

1305. HMR_0379
   ATP [cytosol] + DHA [cytosol] + H2O [cytosol] -> ADP [cytosol] + DHA [extracellular] + Pi [cytosol]
   Genes: ABCA1

1306. HMR_8945, EC 6.2.1.-
   DHA [extracellular] + Na+ [extracellular] -> DHA [cytosol] + Na+ [cytosol]
   Genes: SLC27A6 or SLC27A1 or SLC27A3 or SLC27A4 or ENSG00000263163

1307. HMR_0404
   dihomo-gamma-linolenate [extracellular] -> dihomo-gamma-linolenate [cytosol]
   Genes: SLC27A6 or FABP3 or SLC27A1 or CD36 or SLC27A3 or FABP2 or FABP1 or FABP7 or FABP5 or SLC27A4 or FABP6 or FABP4 or FABP12 or FABP9 or ENSG00000263163
   Evidence: PMID 12856180, 12883891, 11023036, 1554704, 18021224, 4553030, 793184, 8725559, 8781017, 12739169

1308. HMR_0407
   ATP [cytosol] + dihomo-gamma-linolenate [cytosol] + H2O [cytosol] -> ADP [cytosol] + dihomo-gamma-linolenate [extracellular] + Pi [cytosol]
   Genes: ABCA1
   Evidence: PMID 16858612

1309. ATP-Binding Cassette (ABC) Tcdb:3.A.1.211.1, EC 1.3.1.27
   ATP [cytosol] + dihomo-gamma-linolenate [cytosol] + H2O [cytosol] -> ADP [cytosol] + dihomo-gamma-linolenate [extracellular] + H+ [cytosol] + Pi [cytosol]
   Genes: ABCA1
   Evidence: PMID 16858612

1310. HMR_0364
   DPA [extracellular] -> DPA [cytosol]
   Genes: SLC27A6 or FABP3 or SLC27A1 or CD36 or SLC27A3 or FABP2 or FABP1 or FABP7 or FABP5 or SLC27A4 or FABP6 or FABP4 or FABP12 or FABP9 or ENSG00000263163

1311. HMR 0367
   ATP [cytosol] + DPA [cytosol] + H2O [cytosol] -> ADP [cytosol] + DPA [extracellular] + Pi [cytosol]
   Genes: ABCA1

1312. HMR_0282
   eicosanoate [extracellular] -> eicosanoate [cytosol]
   Genes: SLC27A6 or FABP3 or SLC27A1 or CD36 or SLC27A3 or FABP2 or FABP1 or FABP7 or FABP5 or SLC27A4 or FABP6 or FABP4 or FABP12 or FABP9 or ENSG00000263163

1313. HMR 0287
   ATP [cytosol] + eicosanoate [cytosol] + H2O [cytosol] -> ADP [cytosol] + eicosanoate [extracellular] + Pi [cytosol]
   Genes: ABCA1

1314. HMR_8942, EC 6.2.1.-
   eicosanoate [extracellular] + Na+ [extracellular] -> eicosanoate [cytosol] + Na+ [cytosol]
   Genes: SLC27A6 or SLC27A1 or SLC27A3 or SLC27A4 or ENSG00000263163

1315. HMR_0266
   elaidate [extracellular] -> elaidate [cytosol]
   Genes: SLC27A6 or FABP3 or SLC27A1 or CD36 or SLC27A3 or FABP2 or FABP1 or FABP7 or FABP5 or SLC27A4 or FABP6 or FABP4 or FABP12 or FABP9 or ENSG00000263163
   Evidence: PMID 12856180, 12883891, 11023036, 1554704, 18021224, 4553030, 793184, 8725559, 8781017, 12739169

1316. HMR_0269
   ATP [cytosol] + elaidate [cytosol] + H2O [cytosol] -> ADP [cytosol] + elaidate [extracellular] + Pi [cytosol]
   Genes: ABCA1
   Evidence: PMID 16858612

1317. ATP-Binding Cassette (ABC) Tcdb:3.A.1.211.1, EC 1.3.3.6
   ATP [cytosol] + elaidate [cytosol] + H2O [cytosol] -> ADP [cytosol] + elaidate [extracellular] + H+ [cytosol] + Pi [cytosol]
   Genes: ABCA1
   Evidence: PMID 16858612

1318. HMR_0360
   EPA [extracellular] -> EPA [cytosol]
   Genes: SLC27A6 or FABP3 or SLC27A1 or CD36 or SLC27A3 or FABP2 or FABP1 or FABP7 or FABP5 or SLC27A4 or FABP6 or FABP4 or FABP12 or FABP9 or ENSG00000263163

1319. HMR 0363
   ATP [cytosol] + EPA [cytosol] + H2O [cytosol] -> ADP [cytosol] + EPA [extracellular] + Pi [cytosol]
   Genes: ABCA1

1320. HMR_2575
   EPA [cytosol] <-> EPA [peroxisome]

1321. HMR_2564
   EPA [cytosol] <-> EPA [nucleus]

1322. Prostaglandin-Endoperoxide Synthase, EC 1.14.99.1
   EPA + H+ + NADPH + O2 -> (18R)-HEPE + H2O + NADP+  (cytosol)
   Genes: PTGS2 or PTGS1

1323. Transport (ATP-Dependent) into Extracellular Space, EC 3.6.3.44
   (18R)-HEPE [cytosol] + ATP [cytosol] + H2O [cytosol] -> ADP [cytosol] + H+ [cytosol] + Pi [cytosol] + (18R)-HEPE [extracellular]
   Genes: ABCC1 or ABCC4 or ENSG00000278183
   Evidence: PMID 18353444, 23945567

1324. HMR_0400
   gamma-linolenate [extracellular] -> gamma-linolenate [cytosol]
   Genes: SLC27A6 or FABP3 or SLC27A1 or CD36 or SLC27A3 or FABP2 or FABP1 or FABP7 or FABP5 or SLC27A4 or FABP6 or FABP4 or FABP12 or FABP9 or ENSG00000263163
   Evidence: PMID 12883891, 12856180, 11023036, 1554704, 18021224, 4553030, 793184, 8725559, 8781017, 12739169

1325. HMR_0403
   ATP [cytosol] + gamma-linolenate [cytosol] + H2O [cytosol] -> ADP [cytosol] + gamma-linolenate [extracellular] + Pi [cytosol]
   Genes: ABCA1
   Evidence: PMID 16858612

1326. ATP-Binding Cassette (ABC) Tcdb:3.A.1.211.1
   ATP [cytosol] + gamma-linolenate [cytosol] + H2O [cytosol] -> ADP [cytosol] + gamma-linolenate [extracellular] + H+ [cytosol] + Pi [cytosol]
   Genes: ABCA1
   Evidence: PMID 16858612

1327. HMR 0308
   henicosanoic acid [extracellular] -> henicosanoic acid [cytosol]
   Genes: SLC27A6 or FABP3 or SLC27A1 or CD36 or SLC27A3 or FABP2 or FABP1 or FABP7 or FABP5 or SLC27A4 or FABP6 or FABP4 or FABP12 or FABP9 or ENSG00000263163

1328. HMR 0311
   ATP [cytosol] + H2O [cytosol] + henicosanoic acid [cytosol] -> ADP [cytosol] + henicosanoic acid [extracellular] + Pi [cytosol]
   Genes: ABCA1

1329. HMR_0187
   lauric acid [extracellular] -> lauric acid [cytosol]
   Genes: SLC27A6 or FABP3 or SLC27A1 or CD36 or SLC27A3 or FABP2 or FABP1 or FABP7 or FABP5 or SLC27A4 or FABP6 or FABP4 or FABP12 or FABP9 or ENSG00000263163
   Evidence: PMID 12856180, 12883891, 11023036, 1554704, 18021224, 4553030, 793184, 8725559, 8781017, 12739169

1330. HMR_0190
   ATP [cytosol] + H2O [cytosol] + lauric acid [cytosol] -> ADP [cytosol] + lauric acid [extracellular] + Pi [cytosol]
   Genes: CA12 or CA2 or CA9 or CA14 or CA6 or CA1 or NAE1 or CA3 or ABCA1 or AP1G1 or CA4 or CA7 or CA5B or CA5A or CA8 or CA13
   Evidence: PMID 16858612

1331. HMR_0330
   lignocerate [extracellular] -> lignocerate [cytosol]
   Genes: SLC27A6 or FABP3 or SLC27A1 or CD36 or SLC27A3 or FABP2 or FABP1 or FABP7 or FABP5 or SLC27A4 or FABP6 or FABP4 or FABP12 or FABP9 or ENSG00000263163
   Evidence: PMID 12856180, 12883891, 11023036, 1554704, 18021224, 4553030, 793184, 8725559, 8781017, 12739169

1332. HMR_0335
   ATP [cytosol] + H2O [cytosol] + lignocerate [cytosol] -> ADP [cytosol] + lignocerate [extracellular] + Pi [cytosol]
   Genes: ABCA1
   Evidence: PMID 16858612

1333. HMR_8946, EC 6.2.1.-
   lignocerate [extracellular] + Na+ [extracellular] -> lignocerate [cytosol] + Na+ [cytosol]
   Genes: SLC27A6 or SLC27A1 or SLC27A3 or SLC27A4 or ENSG00000263163

1334. ATP-Binding Cassette (ABC) Tcdb:3.A.1.211.1
   ATP [cytosol] + H2O [cytosol] + lignocerate [cytosol] -> ADP [cytosol] + H+ [cytosol] + lignocerate [extracellular] + Pi [cytosol]
   Genes: ABCA1
   Evidence: PMID 16858612

1335. Lignocerate Transport by FATP
   ATP [cytosol] + CoA [cytosol] + lignocerate [extracellular] -> AMP [cytosol] + PPi [cytosol] + tetracosanoyl-CoA [cytosol]
   Genes: SLC27A1 or SLC27A2

1336. HMR_3019
   tetracosanoyl-CoA [cytosol] <-> tetracosanoyl-CoA [peroxisome]
   Genes: ABCD1

1337. Transport of Lignocericyl Coenzyme A from Cytosol to Peroxisome.
   ATP [cytosol] + H2O [cytosol] + tetracosanoyl-CoA [cytosol] -> ADP [cytosol] + H+ [cytosol] + Pi [cytosol] + tetracosanoyl-CoA [peroxisome]
   Genes: ABCD1 and ABCD2
   Evidence: PMID 17039367, 11248239, 18854420

1338. HMR_0396
   linoleate [extracellular] -> linoleate [cytosol]
   Genes: SLC27A6 or FABP3 or SLC27A1 or CD36 or SLC27A3 or FABP2 or FABP1 or FABP7 or FABP5 or SLC27A4 or FABP6 or FABP4 or FABP12 or FABP9 or ENSG00000263163
   Evidence: PMID 12883891, 12856180, 11023036, 1554704, 18021224, 4553030, 793184, 8725559, 8781017, 12739169

1339. HMR_0399
   ATP [cytosol] + H2O [cytosol] + linoleate [cytosol] -> ADP [cytosol] + linoleate [extracellular] + Pi [cytosol]
   Genes: ABCA1
   Evidence: PMID 16858612

1340. Uptake of Linoleic Acid
   ATP [cytosol] + CoA [cytosol] + linoleate [extracellular] -> AMP [cytosol] + linoleoyl-CoA [cytosol] + PPi [cytosol]
   Genes: SLC27A4
   Evidence: PMID 10518211, 20086080, 12856180

1341. HMR_3013
   ATP [cytosol] + H2O [cytosol] + linoleoyl-CoA [cytosol] -> ADP [cytosol] + linoleoyl-CoA [peroxisome] + Pi [cytosol]
   Genes: IDH3G or PDZD4 or ABCD1 or SLC6A8 or PNCK or DUSP9 or SSR4 or SRPK3 or BCAP31 or PLXNB3 or L1CAM
   Evidence: PMID 18619829

1342. ATP-Binding Cassette (ABC) Tcdb:3.A.1.203.3
   ATP [cytosol] + H2O [cytosol] + linoleoyl-CoA [cytosol] -> ADP [cytosol] + H+ [cytosol] + linoleoyl-CoA [peroxisome] + Pi [cytosol]
   Genes: ABCD1
   Evidence: PMID 18619829

1343. ATP-Binding Cassette (ABC) Tcdb:3.A.1.211.1, EC 1.3.3.6
   ATP [cytosol] + H2O [cytosol] + linoleate [cytosol] -> ADP [cytosol] + H+ [cytosol] + linoleate [extracellular] + Pi [cytosol]
   Genes: ABCA1
   Evidence: PMID 16858612

1344. HMR_0348
   linolenate [extracellular] -> linolenate [cytosol]
   Genes: SLC27A6 or FABP3 or SLC27A1 or CD36 or SLC27A3 or FABP2 or FABP1 or FABP7 or FABP5 or SLC27A4 or FABP6 or FABP4 or FABP12 or FABP9 or ENSG00000263163
   Evidence: PMID 12883891, 12856180, 11023036, 1554704, 18021224, 4553030, 793184, 8725559, 8781017, 12739169

1345. HMR_0351
   ATP [cytosol] + H2O [cytosol] + linolenate [cytosol] -> ADP [cytosol] + linolenate [extracellular] + Pi [cytosol]
   Genes: ABCA1
   Evidence: PMID 16858612

1346. ATP-Binding Cassette (ABC) Tcdb:3.A.1.211.1
   ATP [cytosol] + H2O [cytosol] + linolenate [cytosol] -> ADP [cytosol] + H+ [cytosol] + linolenate [extracellular] + Pi [cytosol]
   Genes: ABCA1
   Evidence: PMID 16858612

1347. HMR_0236
   margaric acid [extracellular] -> margaric acid [cytosol]
   Genes: SLC27A6 or FABP3 or SLC27A1 or CD36 or SLC27A3 or FABP2 or FABP1 or FABP7 or FABP5 or SLC27A4 or FABP6 or FABP4 or FABP12 or FABP9 or ENSG00000263163

1348. HMR 0239
   ATP [cytosol] + H2O [cytosol] + margaric acid [cytosol] -> ADP [cytosol] + margaric acid [extracellular] + Pi [cytosol]
   Genes: ABCA1

1349. HMR 0019
   cholesterol-ester pool [extracellular] -> cholesterol-ester pool [lysosome]
   Genes: SCARB1

1350. HMR 3597
   cholesterol-ester pool [lysosome] -> cholesterol-ester pool [endoplasmic reticulum]

1351. HMR 0164
   valeric acid [extracellular] <-> valeric acid [cytosol]
   Genes: SLC27A6 or FABP3 or SLC27A1 or CD36 or SLC27A3 or FABP2 or FABP1 or FABP7 or FABP5 or SLC27A4 or FABP6 or FABP4 or FABP12 or FABP9 or ENSG00000263163

1352. HMR 0167
   hexanoic acid [extracellular] <-> hexanoic acid [cytosol]
   Genes: SLC27A6 or FABP3 or SLC27A1 or CD36 or SLC27A3 or FABP2 or FABP1 or FABP7 or FABP5 or SLC27A4 or FABP6 or FABP4 or FABP12 or FABP9 or ENSG00000263163

1353. HMR 0170
   heptylic acid [extracellular] <-> heptylic acid [cytosol]
   Genes: SLC27A6 or FABP3 or SLC27A1 or CD36 or SLC27A3 or FABP2 or FABP1 or FABP7 or FABP5 or SLC27A4 or FABP6 or FABP4 or FABP12 or FABP9 or ENSG00000263163

1354. HMR_0173
   octanoic acid [extracellular] <-> octanoic acid [cytosol]
   Genes: SLC27A6 or FABP3 or SLC27A1 or CD36 or SLC27A3 or FABP2 or FABP1 or FABP7 or FABP5 or SLC27A4 or FABP6 or FABP4 or FABP12 or FABP9 or ENSG00000263163

1355. HMR 0176
   nonanoic acid [extracellular] <-> nonanoic acid [cytosol]
   Genes: SLC27A6 or FABP3 or SLC27A1 or CD36 or SLC27A3 or FABP2 or FABP1 or FABP7 or FABP5 or SLC27A4 or FABP6 or FABP4 or FABP12 or FABP9 or ENSG00000263163